AGORA2 Bifidobacterium animalis subsp lactis HN019: Selenoamino acid metabolism
Organism: Bifidobacterium animalis subsp lactis HN019
3 reactions and 5 genes.

1. Cystathionine Gamma-Lyase (HMR_7137), EC 4.4.1.1
   H2O + selenomethionine <=> 2-Oxobutanoate + Methaneselenol + Ammonium  (cytosol)
   Genes: 486409.3.1205.peg or 486409.3.660.peg

2. selenocysteine synthase (SELCYSS), EC 2.9.1.1
   Selenophosphate + L-Seryl-tRNA(Sec) => H+ + phosphate + L-Selenocysteinyl-tRNA(Sec)  (cytosol)
   Genes: WP_004219347.1

3. Selanocystathionine Beta-Synthase (SELCYSTS), EC 4.2.1.22
   Selenohomocysteine + L-serine => H2O + Selenocystathionine  (cytosol)
   Genes: BIFLAC_RS06010 or WP_004218807.1

Genes: 486409.3.1205.peg, 486409.3.660.peg, WP_004219347.1, BIFLAC_RS06010, WP_004218807.1